Inositol phosphate metabolism in Streptococcus mitis B6
Subsystem of AGORA2 Streptococcus mitis B6, a genome-scale metabolic model of Streptococcus mitis B6, version 2.01. It holds 6 reactions and 8 genes.

reaction | equation | compartment | EC | gene rule | PMID
HMR_6568: ATP:1D-Myo-Inositol-1, 3, 4, 6-Tetrakisphosphate 5-Phosphotransferase | ATP + myo-inositol 1,3,4,6-tetrakisphosphate(8-) -> ADP + proton + myo-inositol 1,3,4,5,6-pentakisphosphate(10-) | cytosol | 2.7.1.140 | smi_1028 or YP_003446140.1 | -
MINOHPPH: myo-Inositol-hexakisphosphate 6-phosphohydrolase | Water + myo-inositol hexakisphosphate(12-) <-> myo-inositol 1,3,4,5,6-pentakisphosphate(10-) + hydrogenphosphate | cytosol | - | smi_1162 or YP_003446273.1 or smi_1096 | -
MI1PP: Myo-Inositol 1-Phosphatase | Water + 1D-myo-inositol 1-phosphate(2-) -> myo-inositol + hydrogenphosphate | cytosol | 3.1.3.25 | smi_0730 | -
MI3PP: Myo-Inositol 3-Phosphatase | Water + 1D-myo-inositol 3-phosphate(2-) -> myo-inositol + hydrogenphosphate | cytosol | 3.1.3.25 | smi_0730 | -
MI4PP: Myo-Inositol 4-Phosphatase | Water + 1D-myo-inositol 4-phosphate(2-) -> myo-inositol + hydrogenphosphate | cytosol | 3.1.3.25 | smi_0730 | -
PMIPPT: ATP:1-phosphatidyl-1D-myo-inositol-4-phosphate 5-phosphotransferase | ATP + 1-phosphatidyl-1D-myo-inositol 4-phosphate(3-) <-> ADP + proton + phosphatidylinositol 4,5-bisphosphate | cytosol | - | YP_003445528.1 or YP_003445879.1 | -